Metabolic pathways - Pseudodesulfovibrio profundus (part 2 of 6)
KEGG pathway pprf01100
Organism: Pseudodesulfovibrio profundus (Prokaryotes > Bacteria > Thermodesulfobacteriota > Pseudodesulfovibrio)
Genes are placed on KEGG's reference pathway by orthology. The organism may not use every step.

Ornithine biosynthesis, glutamate => ornithine (module M00028, complete in this genome):
5. N-Acetylornithine <=> L-Ornithine. N-Acetylornithine + L-Glutamate <=> L-Ornithine + N-Acetyl-L-glutamate (R02282, EC 2.3.1.35). Catalysed by glutamate N-acetyltransferase / amino-acid N-acetyltransferase: argJ.

Guanine ribonucleotide biosynthesis, IMP => GDP,GTP (module M00050, complete in this genome):
1. IMP <=> Xanthosine 5'-phosphate. IMP + NAD+ + H2O <=> Xanthosine 5'-phosphate + NADH + H+ (R01130, EC 1.1.1.205). Catalysed by IMP dehydrogenase: guaB (DPRO_3877).
2. Xanthosine 5'-phosphate <=> GMP. ATP + Xanthosine 5'-phosphate + Ammonia <=> AMP + Diphosphate + GMP (R01230, EC 6.3.5.2). Catalysed by GMP synthase (glutamine-hydrolysing): DPRO_1538, guaA (DPRO_3878). Alternatively: ATP + Xanthosine 5'-phosphate + L-Glutamine + H2O <=> AMP + Diphosphate + GMP + L-Glutamate (R01231, EC 6.3.5.2). Catalysed by GMP synthase (glutamine-hydrolysing): DPRO_1538, guaA.
3. GMP <=> GDP. ATP + GMP <=> ADP + GDP (R00332, EC 2.7.4.8). Catalysed by guanylate kinase: gmk (DPRO_3913).
4. GDP <=> GTP. ATP + GDP <=> ADP + GTP (R00330, EC 2.7.4.6). Catalysed by nucleoside-diphosphate kinase: ndk (DPRO_0368).

Pyrimidine ribonucleotide biosynthesis, UMP => UDP/UTP,CDP/CTP (module M00052, complete in this genome):
1. UMP <=> UDP. ATP + UMP <=> ADP + UDP (R00158, EC 2.7.4.22). Catalysed by uridylate kinase: pyrH (DPRO_0008).
2. UDP <=> UTP. ATP + UDP <=> ADP + UTP (R00156, EC 2.7.4.6). Catalysed by nucleoside-diphosphate kinase: ndk.
3. UTP <=> CTP. ATP + UTP + Ammonia <=> ADP + Orthophosphate + CTP (R00571, EC 6.3.4.2). Catalysed by CTP synthase: pyrG (DPRO_0328). Alternatively: ATP + UTP + L-Glutamine + H2O <=> ADP + Orthophosphate + CTP + L-Glutamate (R00573, EC 6.3.4.2). Catalysed by CTP synthase: pyrG.
4. CTP <=> CDP. ATP + CDP <=> ADP + CTP (R00570, EC 2.7.4.6). Catalysed by nucleoside-diphosphate kinase: ndk.

ADP-LDmanHep biosynthesis, sedoheptulose-7P => ADP-LDmanHep (module M00064, complete in this genome):
1. Sedoheptulose 7-phosphate <=> D-glycero-beta-D-manno-Heptose 7-phosphate (R05645, EC 5.3.1.28). Catalysed by D-sedoheptulose 7-phosphate isomerase: gmhA (DPRO_2891).
2. D-glycero-beta-D-manno-Heptose 7-phosphate <=> D-glycero-beta-D-manno-Heptose 1,7-bisphosphate. ATP + D-glycero-beta-D-manno-Heptose 7-phosphate <=> ADP + D-glycero-beta-D-manno-Heptose 1,7-bisphosphate (R05646, EC 2.7.1.167). Catalysed by D-glycero-beta-D-manno-heptose-7-phosphate kinase: DPRO_1949.
3. D-glycero-beta-D-manno-Heptose 1,7-bisphosphate <=> D-glycero-beta-D-manno-Heptose 1-phosphate. D-glycero-beta-D-manno-Heptose 1,7-bisphosphate + H2O <=> D-glycero-beta-D-manno-Heptose 1-phosphate + Orthophosphate (R05647, EC 3.1.3.82). Catalysed by D-glycero-D-manno-heptose 1,7-bisphosphate phosphatase: DPRO_3937.
4. D-glycero-beta-D-manno-Heptose 1-phosphate <=> ADP-D-glycero-beta-D-manno-heptose. ATP + D-glycero-beta-D-manno-Heptose 1-phosphate <=> Diphosphate + ADP-D-glycero-beta-D-manno-heptose (R05644, EC 2.7.7.70). Catalysed by D-glycero-beta-D-manno-heptose 1-phosphate adenylyltransferase: DPRO_1692.
5. ADP-D-glycero-beta-D-manno-heptose <=> ADP-L-glycero-beta-D-manno-heptose (R05176, EC 5.1.3.20). Catalysed by ADP-L-glycero-D-manno-heptose 6-epimerase: hldD (DPRO_2581).

NAD biosynthesis, aspartate => quinolinate => NAD (module M00115, complete in this genome):
1. L-Aspartate <=> Iminoaspartate. L-Aspartate + Oxygen <=> Iminoaspartate + Hydrogen peroxide (R00481, EC 1.4.3.16). Catalysed by L-aspartate oxidase: DPRO_0813.
2. Iminoaspartate <=> Quinolinate. Quinolinate + 2 H2O + Orthophosphate <=> Iminoaspartate + Glycerone phosphate (R04292, EC 2.5.1.72). Catalysed by quinolinate synthase: nadA (DPRO_0812).
3. Quinolinate <=> Nicotinate D-ribonucleotide. Nicotinate D-ribonucleotide + Diphosphate + CO2 <=> Quinolinate + 5-Phospho-alpha-D-ribose 1-diphosphate (R03348, EC 2.4.2.19). Catalysed by nicotinate-nucleotide pyrophosphorylase (carboxylating): nadC (DPRO_0811).
4. Nicotinate D-ribonucleotide <=> Deamino-NAD+. ATP + Nicotinate D-ribonucleotide <=> Diphosphate + Deamino-NAD+ (R03005, EC 2.7.7.18). Catalysed by nicotinate-nucleotide adenylyltransferase: nadD (DPRO_3862).
5. Deamino-NAD+ <=> NAD+. ATP + Deamino-NAD+ + L-Glutamine + H2O <=> AMP + Diphosphate + NAD+ + L-Glutamate (R00257, EC 6.3.5.1). Catalysed by NAD+ synthase (glutamine-hydrolysing): nadE (DPRO_1764).

Adenine ribonucleotide biosynthesis, IMP => ADP,ATP (module M00049, complete in this genome):
1. IMP <=> N6-(1,2-Dicarboxyethyl)-AMP. GTP + IMP + L-Aspartate <=> GDP + Orthophosphate + N6-(1,2-Dicarboxyethyl)-AMP (R01135, EC 6.3.4.4). Catalysed by adenylosuccinate synthase: purA (DPRO_3803).
2. N6-(1,2-Dicarboxyethyl)-AMP <=> AMP. N6-(1,2-Dicarboxyethyl)-AMP <=> Fumarate + AMP (R01083, EC 4.3.2.2). Catalysed by adenylosuccinate lyase: purB (DPRO_2780).
3. AMP <=> ADP. ATP + AMP <=> 2 ADP (R00127, EC 2.7.4.3). Catalysed by adenylate kinase: adk (DPRO_0394).
4. ADP <=> ATP. ATP + NDP <=> ADP + Nucleoside triphosphate (R00331, EC 2.7.4.6). Catalysed by nucleoside-diphosphate kinase: ndk.

CMP-KDO biosynthesis, ribulose-5P => CMP-KDO (module M00063, complete in this genome):
1. D-Ribulose 5-phosphate <=> D-Arabinose 5-phosphate. D-Arabinose 5-phosphate <=> D-Ribulose 5-phosphate (R01530, EC 5.3.1.13). Catalysed by arabinose-5-phosphate isomerase: kdsD (DPRO_1247).
2. D-Arabinose 5-phosphate <=> 3-Deoxy-D-manno-octulosonate 8-phosphate. 3-Deoxy-D-manno-octulosonate 8-phosphate + Orthophosphate <=> Phosphoenolpyruvate + D-Arabinose 5-phosphate + H2O (R03254, EC 2.5.1.55). Catalysed by 2-dehydro-3-deoxyphosphooctonate aldolase (KDO 8-P synthase): kdsA (DPRO_0329).
3. 3-Deoxy-D-manno-octulosonate 8-phosphate <=> 3-Deoxy-D-manno-octulosonate. 3-Deoxy-D-manno-octulosonate 8-phosphate + H2O <=> 3-Deoxy-D-manno-octulosonate + Orthophosphate (R03350, EC 3.1.3.45). Catalysed by 3-deoxy-D-manno-octulosonate 8-phosphate phosphatase (KDO 8-P phosphatase): kdsC (DPRO_0330), kdsC (DPRO_1961).
4. 3-Deoxy-D-manno-octulosonate <=> CMP-3-deoxy-D-manno-octulosonate. CTP + 3-Deoxy-D-manno-octulosonate <=> Diphosphate + CMP-3-deoxy-D-manno-octulosonate (R03351, EC 2.7.7.38). Catalysed by 3-deoxy-manno-octulosonate cytidylyltransferase (CMP-KDO synthetase): kdsB (DPRO_3941).

Glycine cleavage system (module M00621, complete in this genome):
1. Glycine + Lipoylprotein <=> [Protein]-S8-aminomethyldihydrolipoyllysine + CO2 (R03425, EC 1.4.4.2). Catalysed by glycine cleavage system P protein (glycine dehydrogenase) subunit 1: gcvPA (DPRO_0763); glycine cleavage system P protein (glycine dehydrogenase) subunit 2: gcvPB (DPRO_0764).
2. [Protein]-S8-aminomethyldihydrolipoyllysine + Tetrahydrofolate <=> Dihydrolipoylprotein + 5,10-Methylenetetrahydrofolate + Ammonia (R04125, EC 2.1.2.10). Catalysed by glycine cleavage system T protein (aminomethyltransferase): gcvT (DPRO_0439).
3. Dihydrolipoylprotein <=> Lipoylprotein. Dihydrolipoylprotein + NAD+ <=> Lipoylprotein + NADH + H+ (R03815, EC 1.8.1.4). Catalysed by dihydrolipoyl dehydrogenase: DPRO_0765.
4. From the substrate of step 2: Glycine + Tetrahydrofolate <=> Ammonia + 5,10-Methylenetetrahydrofolate. Glycine + Tetrahydrofolate + NAD+ <=> 5,10-Methylenetetrahydrofolate + Ammonia + CO2 + NADH + H+ (R01221, EC 1.4.1.27). Catalysed by glycine cleavage system P protein (glycine dehydrogenase) subunit 1: gcvPA; glycine cleavage system P protein (glycine dehydrogenase) subunit 2: gcvPB; dihydrolipoyl dehydrogenase: DPRO_0765; glycine cleavage system T protein (aminomethyltransferase): gcvT; glycine cleavage system H protein: gcvH (DPRO_0762).

Galactose degradation, Leloir pathway, galactose => alpha-D-glucose-1P (module M00632, complete in this genome):
1. D-Galactose <=> alpha-D-Galactose (R10619, EC 5.1.3.3). Catalysed by aldose 1-epimerase: Galm (DPRO_2752).
2. alpha-D-Galactose <=> alpha-D-Galactose 1-phosphate. ATP + alpha-D-Galactose <=> ADP + alpha-D-Galactose 1-phosphate (R01092, EC 2.7.1.6). Catalysed by galactokinase: DPRO_2750.
3. alpha-D-Galactose 1-phosphate + UDP-glucose <=> UDP-alpha-D-galactose + D-Glucose 1-phosphate. UDP-glucose + alpha-D-Galactose 1-phosphate <=> D-Glucose 1-phosphate + UDP-alpha-D-galactose (R00955, EC 2.7.7.12). Catalysed by UDPglucose--hexose-1-phosphate uridylyltransferase: galT (DPRO_2749).
4. UDP-alpha-D-galactose <=> UDP-glucose. UDP-glucose <=> UDP-alpha-D-galactose (R00291, EC 5.1.3.2). Catalysed by UDP-glucose 4-epimerase: galE (DPRO_1333), DPRO_1525.

Leucine biosynthesis, 2-oxoisovalerate => 2-oxoisocaproate (module M00432, complete in this genome):
1. 3-Methyl-2-oxobutanoic acid + Acetyl-CoA <=> alpha-Isopropylmalate. alpha-Isopropylmalate + CoA <=> Acetyl-CoA + 3-Methyl-2-oxobutanoic acid + H2O (R01213, EC 2.3.3.13). Catalysed by 2-isopropylmalate synthase: leuA (DPRO_0148), cimA (DPRO_0842).
2. alpha-Isopropylmalate => (2R,3S)-3-Isopropylmalate. alpha-Isopropylmalate <=> 2-Isopropylmaleate + H2O (R03968, EC 4.2.1.33). Catalysed by 3-isopropylmalate/(R)-2-methylmalate dehydratase large subunit: leuC (DPRO_0149); 3-isopropylmalate/(R)-2-methylmalate dehydratase small subunit: leuD (DPRO_0150). Then: (2R,3S)-3-Isopropylmalate <=> 2-Isopropylmaleate + H2O (R04001, EC 4.2.1.33). Catalysed by 3-isopropylmalate/(R)-2-methylmalate dehydratase large subunit: leuC; 3-isopropylmalate/(R)-2-methylmalate dehydratase small subunit: leuD.
3. (2R,3S)-3-Isopropylmalate <=> 4-Methyl-2-oxopentanoate. (2R,3S)-3-Isopropylmalate + NAD+ <=> (2S)-2-Isopropyl-3-oxosuccinate + NADH + H+ (R04426, EC 1.1.1.85). Catalysed by 3-isopropylmalate dehydrogenase: leuB (DPRO_0151). Then: 4-Methyl-2-oxopentanoate + CO2 <=> (2S)-2-Isopropyl-3-oxosuccinate (R01652). Non-enzymatic.

Dissimilatory sulfate reduction, sulfate => H2S (module M00596, complete in this genome):
1. Sulfate <=> Adenylyl sulfate. ATP + Sulfate <=> Diphosphate + Adenylyl sulfate (R00529, EC 2.7.7.4). Catalysed by sulfate adenylyltransferase: sat (DPRO_2419).
2. Adenylyl sulfate <=> Sulfite. AMP + Sulfite + FAD <=> Adenylyl sulfate + FADH2 (R08553, EC 1.8.99.2). Catalysed by adenylylsulfate reductase, subunit A: aprA (DPRO_2421); adenylylsulfate reductase, subunit B: aprB (DPRO_2420).
3. Sulfite <=> Protein-trisulfide. Protein-trisulfide + NAD+ + 3 H2O <=> Protein dithiol + Sulfite + NADH + H+ (R00861, EC 1.8.1.22). Catalysed by dissimilatory sulfite reductase alpha subunit: dsvA (DPRO_1446); dissimilatory sulfite reductase beta subunit: dsvB (DPRO_1445).
4. Protein-trisulfide <=> Hydrogen sulfide. Hydrogen sulfide + Protein dithiol + 2 p-Benzoquinone <=> Protein-trisulfide + 2 Hydroquinone (R13227, EC 1.8.5.10). Catalysed by [DsrC]-trisulfide reductase subunit M: hmeC (DPRO_2316); [DsrC]-trisulfide reductase subunit K: hmeD (DPRO_2315); [DsrC]-trisulfide reductase subunit J: dsrJ (DPRO_2314); [DsrC]-trisulfide reductase subunit O: DPRO_2313; [DsrC]-trisulfide reductase subunit P: dsrP (DPRO_2312).

Pyruvate oxidation, pyruvate => acetyl-CoA (module M00307, complete in this genome):
1. Pyruvate + Thiamin diphosphate => 2-(alpha-Hydroxyethyl)thiamine diphosphate. Pyruvate + Thiamin diphosphate <=> 2-(alpha-Hydroxyethyl)thiamine diphosphate + CO2 (R00014, EC 2.2.1.6). Catalysed by acetolactate synthase I/II/III large subunit: ilvB, ilvI; acetolactate synthase I/III small subunit: ilvN, ilvH, DPRO_1966.
2. 2-(alpha-Hydroxyethyl)thiamine diphosphate + Enzyme N6-(lipoyl)lysine => [Dihydrolipoyllysine-residue acetyltransferase] S-acetyldihydrolipoyllysine + Thiamin diphosphate. Reaction R03270. No gene is listed for this step.
3. [Dihydrolipoyllysine-residue acetyltransferase] S-acetyldihydrolipoyllysine => Acetyl-CoA + Enzyme N6-(dihydrolipoyl)lysine. Reaction R02569. No gene is listed for this step.
  Alternative to steps 1-3: Pyruvate <=> Acetyl-CoA. Pyruvate + CoA + NAD+ <=> Acetyl-CoA + CO2 + NADH + H+ (R00209, EC 1.2.1.104). Catalysed by dihydrolipoyl dehydrogenase: DPRO_0765. Alternatively: 2 Reduced ferredoxin + Acetyl-CoA + CO2 + 2 H+ <=> 2 Oxidized ferredoxin + Pyruvate + CoA (R01196, EC 1.2.7.1, 1.2.7.11). Catalysed by 2-oxoglutarate/2-oxoacid ferredoxin oxidoreductase subunit alpha: DPRO_0291, korA (DPRO_1067), vorB (DPRO_1938); 2-oxoglutarate/2-oxoacid ferredoxin oxidoreductase subunit beta: DPRO_0292, korB (DPRO_1066), DPRO_1937; pyruvate-ferredoxin/flavodoxin oxidoreductase: por (DPRO_0228), por (DPRO_3827). Alternatively: Pyruvate + CoA + Oxidized flavodoxin <=> Acetyl-CoA + CO2 + Reduced flavodoxin (R10866, EC 1.2.8.1). Catalysed by pyruvate-ferredoxin/flavodoxin oxidoreductase: por.
4. Enzyme N6-(dihydrolipoyl)lysine <=> Enzyme N6-(lipoyl)lysine. Enzyme N6-(dihydrolipoyl)lysine + NAD+ <=> Enzyme N6-(lipoyl)lysine + NADH + H+ (R07618, EC 1.8.1.4). Catalysed by dihydrolipoyl dehydrogenase: DPRO_0765.

dTDP-L-Rha biosynthesis, Glc-1P => dTDP-L-Rha (module M00793, complete in this genome):
1. D-Glucose 1-phosphate <=> dTDP-glucose. dTTP + D-Glucose 1-phosphate <=> Diphosphate + dTDP-glucose (R02328, EC 2.7.7.24). Catalysed by glucose-1-phosphate thymidylyltransferase: rmlA (DPRO_0128).
2. dTDP-glucose <=> dTDP-4-oxo-6-deoxy-D-glucose. dTDP-glucose <=> dTDP-4-oxo-6-deoxy-D-glucose + H2O (R06513, EC 4.2.1.46). Catalysed by dTDP-glucose 4,6-dehydratase: rffG (DPRO_0163).
3. dTDP-4-oxo-6-deoxy-D-glucose <=> dTDP-4-dehydro-beta-L-rhamnose (R06514, EC 5.1.3.13). Catalysed by dTDP-4-dehydrorhamnose 3,5-epimerase: DPRO_1084, DPRO_1450.
4. dTDP-4-dehydro-beta-L-rhamnose <=> dTDP-L-rhamnose. dTDP-L-rhamnose + NADP+ <=> dTDP-4-dehydro-beta-L-rhamnose + NADPH + H+ (R02777, EC 1.1.1.133). Catalysed by dTDP-4-dehydrorhamnose reductase: DPRO_0162.

Lipoic acid biosynthesis, plants and bacteria, octanoyl-ACP => dihydrolipoyl-E2/H (module M00881, complete in this genome):
1. Octanoyl-[acp] <=> [Lipoyl-carrier protein E2]-N6-octanoyl-L-lysine. Octanoyl-[acp] + Lipoyl-carrier protein E2 <=> [Lipoyl-carrier protein E2]-N6-octanoyl-L-lysine + Acyl-carrier protein (R12427, EC 2.3.1.181). Catalysed by lipoyl(octanoyl) transferase: lipB (DPRO_3919).
2. [Lipoyl-carrier protein E2]-N6-octanoyl-L-lysine <=> Enzyme N6-(dihydrolipoyl)lysine. [Lipoyl-carrier protein E2]-N6-octanoyl-L-lysine + [Fe-S] cluster scaffold protein carrying a [4Fe-4S]2+ cluster + 2 S-Adenosyl-L-methionine + 2 Reduced [2Fe-2S] ferredoxin + 8 H+ <=> Enzyme N6-(dihydrolipoyl)lysine + [Fe-S] cluster scaffold protein + 2 Hydrogen sulfide + 4 Fe2+ + 2 L-Methionine + 2 5'-Deoxyadenosine + 2 Oxidized [2Fe-2S] ferredoxin (R12423, EC 2.8.1.8). Catalysed by lipoyl synthase: lipA (DPRO_3918).
3. From the substrate of step 1: Octanoyl-[acp] <=> [Glycine cleavage system H]-N6-octanoyl-L-lysine. Octanoyl-[acp] + Glycine cleavage system H <=> [Glycine cleavage system H]-N6-octanoyl-L-lysine + Acyl-carrier protein (R12428, EC 2.3.1.181). Catalysed by lipoyl(octanoyl) transferase: lipB.
4. [Glycine cleavage system H]-N6-octanoyl-L-lysine <=> Dihydrolipoylprotein. [Glycine cleavage system H]-N6-octanoyl-L-lysine + [Fe-S] cluster scaffold protein carrying a [4Fe-4S]2+ cluster + 2 S-Adenosyl-L-methionine + 2 Reduced [2Fe-2S] ferredoxin + 8 H+ <=> Dihydrolipoylprotein + [Fe-S] cluster scaffold protein + 2 Hydrogen sulfide + 4 Fe2+ + 2 L-Methionine + 2 5'-Deoxyadenosine + 2 Oxidized [2Fe-2S] ferredoxin (R12424, EC 2.8.1.8). Catalysed by lipoyl synthase: lipA.

C10-C20 isoprenoid biosynthesis, bacteria (module M00364, complete in this genome):
1. Dimethylallyl diphosphate + Isopentenyl diphosphate <=> Geranyl diphosphate. Dimethylallyl diphosphate + Isopentenyl diphosphate <=> Diphosphate + Geranyl diphosphate (R01658, EC 2.5.1.1). Catalysed by geranylgeranyl diphosphate synthase, type II: ispA (DPRO_2796).
2. Geranyl diphosphate + Isopentenyl diphosphate <=> trans,trans-Farnesyl diphosphate. Geranyl diphosphate + Isopentenyl diphosphate <=> Diphosphate + trans,trans-Farnesyl diphosphate (R02003, EC 2.5.1.10). Catalysed by geranylgeranyl diphosphate synthase, type II: ispA.
3. trans,trans-Farnesyl diphosphate + Isopentenyl diphosphate <=> Geranylgeranyl diphosphate. trans,trans-Farnesyl diphosphate + Isopentenyl diphosphate <=> Diphosphate + Geranylgeranyl diphosphate (R02061, EC 2.5.1.29). Catalysed by geranylgeranyl diphosphate synthase, type II: ispA.

Proline biosynthesis, glutamate => proline (module M00015, complete in this genome):
1. L-Glutamate <=> L-Glutamyl 5-phosphate. ATP + L-Glutamate <=> ADP + L-Glutamyl 5-phosphate (R00239, EC 2.7.2.11). Catalysed by glutamate 5-kinase: proB (DPRO_3111).
2. L-Glutamyl 5-phosphate <=> L-Glutamate 5-semialdehyde. L-Glutamate 5-semialdehyde + Orthophosphate + NADP+ <=> L-Glutamyl 5-phosphate + NADPH + H+ (R03313, EC 1.2.1.41). Catalysed by glutamate-5-semialdehyde dehydrogenase: proA (DPRO_3009).
3. L-Glutamate 5-semialdehyde <=> (S)-1-Pyrroline-5-carboxylate. L-Glutamate 5-semialdehyde <=> (S)-1-Pyrroline-5-carboxylate + H2O (R03314). Non-enzymatic.
4. (S)-1-Pyrroline-5-carboxylate <=> L-Proline. L-Proline + NADP+ <=> (S)-1-Pyrroline-5-carboxylate + NADPH + H+ (R01251, EC 1.5.1.2). Catalysed by pyrroline-5-carboxylate reductase: proC (DPRO_0367).

UDP-Glc biosynthesis, Glc => UDP-Glc (module M00549, complete in this genome):
1. alpha-D-Glucose <=> alpha-D-Glucose 6-phosphate. Reaction R01786 (DPRO_0267), as in step 1 of module M00001.
2. alpha-D-Glucose 6-phosphate <=> D-Glucose 1-phosphate. D-Glucose 1-phosphate <=> alpha-D-Glucose 6-phosphate (R00959, EC 5.4.2.2). Catalysed by phosphoglucomutase: pgm (DPRO_2973); phosphomannomutase / phosphoglucomutase: algC (DPRO_2262).
3. D-Glucose 1-phosphate <=> UDP-glucose. UTP + D-Glucose 1-phosphate <=> Diphosphate + UDP-glucose (R00289, EC 2.7.7.9). Catalysed by UTP--glucose-1-phosphate uridylyltransferase: gtaB (DPRO_1185).

Betaine biosynthesis, choline => betaine (module M00555, complete in this genome):
1. Choline <=> Betaine aldehyde. Choline + Acceptor <=> Betaine aldehyde + Reduced acceptor (R01025, EC 1.1.99.1). Catalysed by choline dehydrogenase: betA (DPRO_1091).
2. Betaine aldehyde <=> Betaine. Betaine aldehyde + NAD+ + H2O <=> Betaine + NADH + 2 H+ (R02565, EC 1.2.1.8). Catalysed by betaine-aldehyde dehydrogenase: betB (DPRO_1092). Alternatively: Betaine aldehyde + NADP+ + H2O <=> Betaine + NADPH + 2 H+ (R02566, EC 1.2.1.8). Catalysed by betaine-aldehyde dehydrogenase: betB.

Phosphatidylethanolamine (PE) biosynthesis, PA => PS => PE (module M00093, complete in this genome):
1. Phosphatidate <=> CDP-diacylglycerol. CTP + Phosphatidate <=> Diphosphate + CDP-diacylglycerol (R01799, EC 2.7.7.41). Catalysed by phosphatidate cytidylyltransferase: cdsA (DPRO_0005).
2. CDP-diacylglycerol <=> Phosphatidylserine. CDP-diacylglycerol + L-Serine <=> CMP + Phosphatidylserine (R01800, EC 2.7.8.8). Catalysed by CDP-diacylglycerol---serine O-phosphatidyltransferase: pssA (DPRO_0147).
3. Phosphatidylserine <=> Phosphatidylethanolamine. Phosphatidylserine <=> Phosphatidylethanolamine + CO2 (R02055, EC 4.1.1.65). Catalysed by phosphatidylserine decarboxylase: psd (DPRO_0146).

Arginine biosynthesis, ornithine => arginine (module M00844, complete in this genome):
1. Carbamoyl phosphate + L-Ornithine <=> L-Citrulline. Carbamoyl phosphate + L-Ornithine <=> Orthophosphate + L-Citrulline (R01398, EC 2.1.3.3). Catalysed by ornithine carbamoyltransferase: argF (DPRO_1193).
2. L-Citrulline + L-Aspartate <=> N-(L-Arginino)succinate. ATP + L-Citrulline + L-Aspartate <=> AMP + Diphosphate + N-(L-Arginino)succinate (R01954, EC 6.3.4.5). Catalysed by argininosuccinate synthase: argG (DPRO_1192).
3. N-(L-Arginino)succinate <=> L-Arginine + Fumarate. N-(L-Arginino)succinate <=> Fumarate + L-Arginine (R01086, EC 4.3.2.1). Catalysed by argininosuccinate lyase: argH (DPRO_1191).

Heme biosynthesis, archaea, siroheme => heme (module M00847, complete in this genome):
1. Siroheme <=> 12,18-Didecarboxysiroheme. Siroheme <=> 12,18-Didecarboxysiroheme + 2 CO2 (R12000, EC 4.1.1.111). Catalysed by siroheme decarboxylase: DPRO_1658, DPRO_4011.
2. 12,18-Didecarboxysiroheme <=> Fe-coproporphyrin III (R12001). Catalysed by Fe-coproporphyrin III synthase: DPRO_4014.
3. Fe-coproporphyrin III <=> Heme. Fe-coproporphyrin III + 2 S-Adenosyl-L-methionine <=> Heme + 2 CO2 + 2 5'-Deoxyadenosine + 2 L-Methionine (R12002, EC 1.3.98.6). Catalysed by AdoMet-dependent heme synthase: albA (DPRO_4012).

GDP-Man biosynthesis, Fru-6P => GDP-Man (module M01000, complete in this genome):
1. D-Fructose 6-phosphate <=> D-Mannose 6-phosphate. D-Mannose 6-phosphate <=> D-Fructose 6-phosphate (R00772, EC 5.3.1.8). Catalysed by mannose-1-phosphate guanylyltransferase / mannose-6-phosphate isomerase: xanB (DPRO_1083), cpsB (DPRO_1355).
2. D-Mannose 6-phosphate <=> D-Mannose 1-phosphate (R01818, EC 5.4.2.8). Catalysed by phosphomannomutase / phosphoglucomutase: algC.
3. D-Mannose 1-phosphate <=> GDP-mannose. GTP + D-Mannose 1-phosphate <=> Diphosphate + GDP-mannose (R00885, EC 2.7.7.13). Catalysed by mannose-1-phosphate guanylyltransferase / mannose-6-phosphate isomerase: xanB, cpsB.

Cysteine biosynthesis, serine => cysteine (module M00021, complete in this genome):
1. L-Serine <=> O-Acetyl-L-serine. L-Serine + Acetyl-CoA <=> O-Acetyl-L-serine + CoA (R00586, EC 2.3.1.30). Catalysed by serine O-acetyltransferase: srpH (DPRO_0800).
2. O-Acetyl-L-serine + Hydrogen sulfide <=> L-Cysteine. O-Acetyl-L-serine + Hydrogen sulfide <=> L-Cysteine + Acetate (R00897, EC 2.5.1.47). Catalysed by cysteine synthase: cysK (DPRO_0799).

Phosphate acetyltransferase-acetate kinase pathway, acetyl-CoA => acetate (module M00579, complete in this genome):
1. Acetyl-CoA <=> Acetyl phosphate. Acetyl-CoA + Orthophosphate <=> CoA + Acetyl phosphate (R00230, EC 2.3.1.8). Catalysed by phosphate acetyltransferase: pta (DPRO_3831).
2. Acetyl phosphate <=> Acetate. ATP + Acetate <=> ADP + Acetyl phosphate (R00315, EC 2.7.2.1). Catalysed by acetate kinase: ackA (DPRO_3832).

Proline degradation, proline => glutamate (module M00970, complete in this genome):
1. L-Proline <=> (S)-1-Pyrroline-5-carboxylate. L-Proline + Quinone <=> (S)-1-Pyrroline-5-carboxylate + Hydroquinone (R01253, EC 1.5.5.2). Catalysed by RHH-type transcriptional regulator, proline utilization regulon repressor / proline dehydrogenase / delta 1-pyrroline-5-carboxylate dehydrogenase: DPRO_4005.
2. (S)-1-Pyrroline-5-carboxylate <=> L-Glutamate 5-semialdehyde. L-Glutamate 5-semialdehyde <=> (S)-1-Pyrroline-5-carboxylate + H2O (R03314). Non-enzymatic.
3. L-Glutamate 5-semialdehyde <=> L-Glutamate. L-Glutamate 5-semialdehyde + NADP+ + H2O <=> L-Glutamate + NADPH + H+ (R13148, EC 1.2.1.88). Catalysed by RHH-type transcriptional regulator, proline utilization regulon repressor / proline dehydrogenase / delta 1-pyrroline-5-carboxylate dehydrogenase: DPRO_4005.

UDP-GlcA/GalA biosynthesis, UDP-Glc => UDP-GlcA => UDP-GalA (module M00999, complete in this genome):
1. UDP-glucose <=> UDP-glucuronate. UDP-glucose + H2O + 2 NAD+ <=> UDP-glucuronate + 2 NADH + 2 H+ (R00286, EC 1.1.1.22). Catalysed by UDPglucose 6-dehydrogenase: udg (DPRO_0835).
2. UDP-glucuronate <=> UDP-D-galacturonate (R01385, EC 5.1.3.6). Catalysed by UDP-glucuronate 4-epimerase: capI (DPRO_1945).

Citrate cycle (TCA cycle, Krebs cycle) (module M00009, partly present):
1. Acetyl-CoA + Oxaloacetate <=> Citrate. Reaction R00351 (gltA), as in step 1 of module M00010.
2. Citrate <=> Isocitrate. Reaction R01325 (DPRO_1639), as in step 2 of module M00010. Then: Reaction R01900 (DPRO_1639), as in step 2 of module M00010. Alternatively: Reaction R01324 (DPRO_1639), as in step 2 of module M00010.
3. Isocitrate <=> 2-Oxoglutarate. Reaction R01899 (icd), as in step 3 of module M00010. Then: Reaction R00268 (icd), as in step 3 of module M00010. Alternatively: Reaction R00267 (icd), as in step 3 of module M00010.
4. 2-Oxoglutarate + Enzyme N6-(lipoyl)lysine => [Dihydrolipoyllysine-residue succinyltransferase] S-succinyldihydrolipoyllysine. Reaction R00621 then R03316 or R01700. No gene is listed for this step.
5. [Dihydrolipoyllysine-residue succinyltransferase] S-succinyldihydrolipoyllysine => Succinyl-CoA + Enzyme N6-(dihydrolipoyl)lysine. Reaction R02570. No gene is listed for this step.
6. Enzyme N6-(dihydrolipoyl)lysine <=> Enzyme N6-(lipoyl)lysine. Reaction R07618 (DPRO_0765), as in step 4 of module M00307.
  Alternative to steps 4-5: 2-Oxoglutarate <=> Succinyl-CoA. 2 Reduced ferredoxin + Succinyl-CoA + CO2 + 2 H+ <=> 2 Oxidized ferredoxin + 2-Oxoglutarate + CoA (R01197, EC 1.2.7.11, 1.2.7.3). Catalysed by 2-oxoglutarate/2-oxoacid ferredoxin oxidoreductase subunit alpha: DPRO_0291, korA, vorB; 2-oxoglutarate/2-oxoacid ferredoxin oxidoreductase subunit beta: DPRO_0292, korB, DPRO_1937; 2-oxoglutarate ferredoxin oxidoreductase subunit delta: DPRO_1939; 2-oxoglutarate ferredoxin oxidoreductase subunit gamma: korC (DPRO_1065), DPRO_1936.
7. Succinyl-CoA <=> Succinate. ATP + Succinate + CoA <=> ADP + Orthophosphate + Succinyl-CoA (R00405, EC 6.2.1.5). Catalysed by succinyl-CoA synthetase alpha subunit: sucD (DPRO_0656).
8. Succinate <=> Fumarate. Quinone + Succinate <=> Hydroquinone + Fumarate (R02164, EC 1.3.5.1). Catalysed by succinate dehydrogenase flavoprotein subunit: frdA (DPRO_0023); succinate dehydrogenase iron-sulfur subunit: frdB (DPRO_0024); succinate dehydrogenase subunit C: DPRO_0022.
9. Fumarate <=> (S)-Malate. (S)-Malate <=> Fumarate + H2O (R01082, EC 4.2.1.2). Catalysed by fumarate hydratase, class II: fumC (DPRO_1981).
10. (S)-Malate <=> Oxaloacetate. Reaction R00342 or R00361. No gene is listed for this step.

Cobalamin biosynthesis, anaerobic, uroporphyrinogen III => sirohydrochlorin => cobyrinate a,c-diamide (module M00924, partly present):
1. Uroporphyrinogen III <=> Precorrin 2. 2 S-Adenosyl-L-methionine + Uroporphyrinogen III <=> 2 S-Adenosyl-L-homocysteine + Precorrin 2 (R03194, EC 2.1.1.107). Catalysed by uroporphyrinogen III methyltransferase / synthase: DPRO_2471.
2. Precorrin 2 <=> Sirohydrochlorin. Precorrin 2 + NAD+ <=> Sirohydrochlorin + NADH + H+ (R03947, EC 1.3.1.76). Catalysed by precorrin-2 dehydrogenase: cysG (DPRO_0399).
3. Sirohydrochlorin <=> Cobalt-sirohydrochlorin. Sirohydrochlorin + Cobalt ion <=> Cobalt-sirohydrochlorin + 2 H+ (R05807, EC 4.99.1.3). Catalysed by sirohydrochlorin cobaltochelatase: cbiKc (DPRO_3922), DPRO_3927.
4. Cobalt-sirohydrochlorin <=> Cobalt-factor III. Cobalt-sirohydrochlorin + S-Adenosyl-L-methionine <=> Cobalt-factor III + S-Adenosyl-L-homocysteine (R05808, EC 2.1.1.151). Catalysed by precorrin-2/cobalt-factor-2 C20-methyltransferase: DPRO_3923.
5. Cobalt-factor III <=> Cobalt-precorrin 4. S-Adenosyl-L-methionine + Cobalt-factor III + Reduced acceptor <=> S-Adenosyl-L-homocysteine + Cobalt-precorrin 4 + Acceptor (R11580, EC 2.1.1.272). Catalysed by precorrin-3B C17-methyltransferase / cobalt-factor III methyltransferase: DPRO_2370.
6. Cobalt-precorrin 4 <=> Cobalt-precorrin 5A. Cobalt-precorrin 4 + S-Adenosyl-L-methionine <=> Cobalt-precorrin 5A + S-Adenosyl-L-homocysteine (R05810, EC 2.1.1.271). Catalysed by precorrin-4/cobalt-precorrin-4 C11-methyltransferase: cbiF (DPRO_2510).
7. Cobalt-precorrin 5A <=> Cobalt-precorrin 5B. Cobalt-precorrin 5A + H2O <=> Cobalt-precorrin 5B + Acetaldehyde (R07772, EC 3.7.1.12). Catalysed by cobalt-precorrin 5A hydrolase: DPRO_2369.
8. Cobalt-precorrin 5B <=> Cobalt-precorrin 6. Cobalt-precorrin 5B + S-Adenosyl-L-methionine <=> Cobalt-precorrin 6 + S-Adenosyl-L-homocysteine (R07773, EC 2.1.1.195). Catalysed by cobalt-precorrin-5B (C1)-methyltransferase: cbiD (DPRO_1662).
9. Cobalt-precorrin 6 <=> Cobalt-dihydro-precorrin 6. Reaction R05812. No gene is listed for this step.
10. Cobalt-dihydro-precorrin 6 <=> Cobalt-precorrin 7. Cobalt-dihydro-precorrin 6 + S-Adenosyl-L-methionine <=> Cobalt-precorrin 7 + S-Adenosyl-L-homocysteine + CO2 (R07774, EC 2.1.1.196). Catalysed by precorrin-6B C5,15-methyltransferase / cobalt-precorrin-6B C5,C15-methyltransferase: DPRO_2380.
11. Cobalt-precorrin 7 <=> Cobalt-precorrin 8. Cobalt-precorrin 7 + S-Adenosyl-L-methionine <=> Cobalt-precorrin 8 + S-Adenosyl-L-homocysteine (R07775, EC 2.1.1.289). Catalysed by precorrin-6B C5,15-methyltransferase / cobalt-precorrin-6B C5,C15-methyltransferase: DPRO_2380.
12. Cobalt-precorrin 8 <=> Cobyrinate (R05814, EC 5.4.99.60). Catalysed by precorrin-8X/cobalt-precorrin-8 methylmutase: cbiC (DPRO_1068).
13. Cobyrinate <=> Cob(II)yrinate a,c diamide. Cobyrinate + 2 L-Glutamine + 2 ATP + 2 H2O <=> Cob(II)yrinate a,c diamide + 2 L-Glutamate + 2 ADP + 2 Orthophosphate (R05815, EC 6.3.5.11). Catalysed by cobyrinic acid a,c-diamide synthase: cbiA (DPRO_1443), cbiA (DPRO_2481).

De novo purine biosynthesis, PRPP + glutamine => IMP (module M00048, partly present):
1. 5-Phospho-alpha-D-ribose 1-diphosphate + L-Glutamine <=> 5-Phosphoribosylamine. 5-Phosphoribosylamine + Diphosphate + L-Glutamate <=> L-Glutamine + 5-Phospho-alpha-D-ribose 1-diphosphate + H2O (R01072, EC 2.4.2.14). Catalysed by amidophosphoribosyltransferase: DPRO_0523, DPRO_0611, purF (DPRO_1248).
2. 5-Phosphoribosylamine <=> 5'-Phosphoribosylglycinamide. ATP + 5-Phosphoribosylamine + Glycine <=> ADP + Orthophosphate + 5'-Phosphoribosylglycinamide (R04144, EC 6.3.4.13). Catalysed by phosphoribosylamine---glycine ligase: purD (DPRO_1794).
3. 5'-Phosphoribosylglycinamide <=> 5'-Phosphoribosyl-N-formylglycinamide. 10-Formyltetrahydrofolate + 5'-Phosphoribosylglycinamide <=> Tetrahydrofolate + 5'-Phosphoribosyl-N-formylglycinamide (R04325, EC 2.1.2.2). Catalysed by phosphoribosylglycinamide formyltransferase 1: purN (DPRO_2474). Alternatively: Formate + ATP + 5'-Phosphoribosylglycinamide <=> ADP + Orthophosphate + 5'-Phosphoribosyl-N-formylglycinamide (R06974, EC 6.3.1.21). Catalysed by phosphoribosylglycinamide formyltransferase 2: purT (DPRO_1820).
4. 5'-Phosphoribosyl-N-formylglycinamide <=> 2-(Formamido)-N1-(5'-phosphoribosyl)acetamidine. ATP + 5'-Phosphoribosyl-N-formylglycinamide + L-Glutamine + H2O <=> ADP + Orthophosphate + 2-(Formamido)-N1-(5'-phosphoribosyl)acetamidine + L-Glutamate (R04463, EC 6.3.5.3). Catalysed by phosphoribosylformylglycinamidine synthase subunit PurQ / glutaminase: purQ (DPRO_0327); phosphoribosylformylglycinamidine synthase subunit PurSL: purL (DPRO_2570).
5. 2-(Formamido)-N1-(5'-phosphoribosyl)acetamidine <=> Aminoimidazole ribotide. ATP + 2-(Formamido)-N1-(5'-phosphoribosyl)acetamidine <=> ADP + Orthophosphate + Aminoimidazole ribotide (R04208, EC 6.3.3.1). Catalysed by phosphoribosylformylglycinamidine cyclo-ligase: purM (DPRO_2741).
6. Aminoimidazole ribotide <=> 5-Carboxyamino-1-(5-phospho-D-ribosyl)imidazole. Reaction R07404. No gene is listed for this step.
7. 5-Carboxyamino-1-(5-phospho-D-ribosyl)imidazole <=> 1-(5-Phospho-D-ribosyl)-5-amino-4-imidazolecarboxylate (R07405, EC 5.4.99.18). Catalysed by 5-(carboxyamino)imidazole ribonucleotide mutase: purE (DPRO_1795).
8. 1-(5-Phospho-D-ribosyl)-5-amino-4-imidazolecarboxylate <=> 1-(5'-Phosphoribosyl)-5-amino-4-(N-succinocarboxamide)-imidazole. ATP + 1-(5-Phospho-D-ribosyl)-5-amino-4-imidazolecarboxylate + L-Aspartate <=> ADP + Orthophosphate + 1-(5'-Phosphoribosyl)-5-amino-4-(N-succinocarboxamide)-imidazole (R04591, EC 6.3.2.6). Catalysed by phosphoribosylaminoimidazole-succinocarboxamide synthase: purC (DPRO_1216).
9. 1-(5'-Phosphoribosyl)-5-amino-4-(N-succinocarboxamide)-imidazole <=> 1-(5'-Phosphoribosyl)-5-amino-4-imidazolecarboxamide. 1-(5'-Phosphoribosyl)-5-amino-4-(N-succinocarboxamide)-imidazole <=> Fumarate + 1-(5'-Phosphoribosyl)-5-amino-4-imidazolecarboxamide (R04559, EC 4.3.2.2). Catalysed by adenylosuccinate lyase: purB.
10. 1-(5'-Phosphoribosyl)-5-amino-4-imidazolecarboxamide <=> 1-(5'-Phosphoribosyl)-5-formamido-4-imidazolecarboxamide. 10-Formyltetrahydrofolate + 1-(5'-Phosphoribosyl)-5-amino-4-imidazolecarboxamide <=> Tetrahydrofolate + 1-(5'-Phosphoribosyl)-5-formamido-4-imidazolecarboxamide (R04560, EC 2.1.2.3). Catalysed by phosphoribosylaminoimidazolecarboxamide formyltransferase / IMP cyclohydrolase: DPRO_3799.
